Reactions with no subsystem in Saccharomyces cerevisiae S288C
Subsystem of Results_151012_ethanol_0.25_iMM904_NADcorrected_1127_FTHFLm_YPEtoh (tlawrence3/Tasmanian-Devil), a genome-scale metabolic model of Saccharomyces cerevisiae S288C. It holds 7 reactions and 7 genes.

reaction | equation | compartment | EC | gene rule | PMID
R_ALCD2if | Ethanol + NAD+ → Acetaldehyde + H + Nicotinamide adenine dinucleotide reduced | cytosol | - | ADH2 | -
R_G5SADr | L Glutamate 5 semialdehyde ⇌ 1 Pyrroline 5 carboxylate + H2O + H | cytosol | - | - | -
R_GLUDyi | 2_Oxoglutarate + H + Nicotinamide adenine dinucleotide phosphate reduced + Ammonium → L_Glutamate + H2O + NADP+ | cytosol | - | GDH1 or GDH3 | -
R_PDHcm | Dihydrolipoamide + NAD+ → H + Lipoamide + Nicotinamide adenine dinucleotide reduced | mitochondrion | - | KGD1 and KGD2 and LPD1 | -
R_PSCVTi | Phosphoenolpyruvate + Shikimate 5 phosphate → 5 O 1 Carboxyvinyl 3 phosphoshikimate + Phosphate | cytosol | - | ARO1 | -
R_SHK3D | 3_Dehydroshikimate + H + Nicotinamide adenine dinucleotide phosphate reduced → NADP+ + Shikimate | cytosol | - | ARO1 | -
R_TMPKr | ATP + Thiamin_monophosphate ⇌ ADP + Thiamine_diphosphate | cytosol | - | - | -